A KEGG organism pathway
Organism: Chlamydia trachomatis L2b/795 (Prokaryotes > Bacteria > Chlamydiota > Chlamydia)
The steps and any description are KEGG's general ones. This genome's genes are matched to them by orthology.

Reaction sequence 1
1) 2-Oxoglutarate + Enzyme N6-(lipoyl)lysine => [Dihydrolipoyllysine-residue succinyltransferase] S-succinyldihydrolipoyllysine. 2-Oxoglutarate + Thiamin diphosphate <=> 3-Carboxy-1-hydroxypropyl-ThPP + CO2 (R00621, EC 1.2.4.2). Catalysed by 2-oxoglutarate dehydrogenase E1 component: L2B795_00056. Then: 3-Carboxy-1-hydroxypropyl-ThPP + Enzyme N6-(lipoyl)lysine <=> [Dihydrolipoyllysine-residue succinyltransferase] S-succinyldihydrolipoyllysine + Thiamin diphosphate (R03316, EC 1.2.4.2). Catalysed by 2-oxoglutarate dehydrogenase E1 component: L2B795_00056. Alternatively: 2-Oxoglutarate + Enzyme N6-(lipoyl)lysine <=> [Dihydrolipoyllysine-residue succinyltransferase] S-succinyldihydrolipoyllysine + CO2 (R01700, EC 1.2.4.2). Catalysed by 2-oxoglutarate dehydrogenase E1 component: L2B795_00056.
2) [Dihydrolipoyllysine-residue succinyltransferase] S-succinyldihydrolipoyllysine <=> Succinyl-CoA + Enzyme N6-(dihydrolipoyl)lysine. Succinyl-CoA + Enzyme N6-(dihydrolipoyl)lysine <=> CoA + [Dihydrolipoyllysine-residue succinyltransferase] S-succinyldihydrolipoyllysine (R02570, EC 2.3.1.61). Catalysed by 2-oxoglutarate dehydrogenase E2 component (dihydrolipoamide succinyltransferase): L2B795_00057, L2B795_00415.
3) Enzyme N6-(dihydrolipoyl)lysine <=> Enzyme N6-(lipoyl)lysine. Enzyme N6-(dihydrolipoyl)lysine + NAD+ <=> Enzyme N6-(lipoyl)lysine + NADH + H+ (R07618, EC 1.8.1.4). Catalysed by dihydrolipoyl dehydrogenase: L2B795_00585.
4) Succinyl-CoA <=> Succinate. ATP + Succinate + CoA <=> ADP + Orthophosphate + Succinyl-CoA (R00405, EC 6.2.1.5). Catalysed by succinyl-CoA synthetase alpha subunit: L2B795_00875; succinyl-CoA synthetase beta subunit: L2B795_00874.
5) Succinate <=> Fumarate. Quinone + Succinate <=> Hydroquinone + Fumarate (R02164, EC 1.3.5.1). Catalysed by succinate dehydrogenase flavoprotein subunit: L2B795_00620; succinate dehydrogenase iron-sulfur subunit: L2B795_00619; succinate dehydrogenase cytochrome b subunit: L2B795_00621.
6) Fumarate <=> (S)-Malate. (S)-Malate <=> Fumarate + H2O (R01082, EC 4.2.1.2). Catalysed by fumarate hydratase, class II: L2B795_00912.
7) (S)-Malate <=> Oxaloacetate. (S)-Malate + NAD+ <=> Oxaloacetate + NADH + H+ (R00342, EC 1.1.1.37). Catalysed by malate dehydrogenase: L2B795_00390.

Reaction sequence 2
1) Pyruvate + Thiamin diphosphate => 2-(alpha-Hydroxyethyl)thiamine diphosphate. Pyruvate + Thiamin diphosphate <=> 2-(alpha-Hydroxyethyl)thiamine diphosphate + CO2 (R00014, EC 1.2.4.1). Catalysed by pyruvate dehydrogenase E1 component subunit alpha: L2B795_00251; pyruvate dehydrogenase E1 component subunit beta: L2B795_00252.
2) 2-(alpha-Hydroxyethyl)thiamine diphosphate + Enzyme N6-(lipoyl)lysine <=> [Dihydrolipoyllysine-residue acetyltransferase] S-acetyldihydrolipoyllysine + Thiamin diphosphate (R03270, EC 1.2.4.1). Catalysed by pyruvate dehydrogenase E1 component subunit alpha: L2B795_00251; pyruvate dehydrogenase E1 component subunit beta: L2B795_00252.
3) [Dihydrolipoyllysine-residue acetyltransferase] S-acetyldihydrolipoyllysine <=> Acetyl-CoA + Enzyme N6-(dihydrolipoyl)lysine. Acetyl-CoA + Enzyme N6-(dihydrolipoyl)lysine <=> CoA + [Dihydrolipoyllysine-residue acetyltransferase] S-acetyldihydrolipoyllysine (R02569, EC 2.3.1.12). Catalysed by pyruvate dehydrogenase E2 component (dihydrolipoyllysine-residue acetyltransferase): L2B795_00253.
Alternative to steps 1-3: Pyruvate => Acetyl-CoA. Pyruvate + CoA + NAD+ <=> Acetyl-CoA + CO2 + NADH + H+ (R00209, EC 1.2.1.104). Catalysed by pyruvate dehydrogenase E1 component subunit alpha: L2B795_00251; pyruvate dehydrogenase E1 component subunit beta: L2B795_00252; dihydrolipoyl dehydrogenase: L2B795_00585; pyruvate dehydrogenase E2 component (dihydrolipoyllysine-residue acetyltransferase): L2B795_00253.
4) Enzyme N6-(dihydrolipoyl)lysine <=> Enzyme N6-(lipoyl)lysine. Reaction R07618 (L2B795_00585), as in step 3 of reaction sequence 1.

Further reactions
Oxaloacetate => Phosphoenolpyruvate. GTP + Oxaloacetate <=> GDP + Phosphoenolpyruvate + CO2 (R00431, EC 4.1.1.32). Catalysed by phosphoenolpyruvate carboxykinase (GTP): L2B795_00750.
Oxaloacetate => Phosphoenolpyruvate. ITP + Oxaloacetate <=> IDP + Phosphoenolpyruvate + CO2 (R00726, EC 4.1.1.32). Catalysed by phosphoenolpyruvate carboxykinase (GTP): L2B795_00750.

Compounds on the reference map, across all species
Pyruvate; Acetyl-CoA; 2-Oxoglutarate; Oxaloacetate; Succinate; Thiamin diphosphate; Phosphoenolpyruvate; Succinyl-CoA; Fumarate; (S)-Malate; Citrate; Isocitrate; cis-Aconitate; 2-(alpha-Hydroxyethyl)thiamine diphosphate; Oxalosuccinate; 3-Carboxy-1-hydroxypropyl-ThPP; Enzyme N6-(lipoyl)lysine; Enzyme N6-(dihydrolipoyl)lysine; [Dihydrolipoyllysine-residue succinyltransferase] S-succinyldihydrolipoyllysine; [Dihydrolipoyllysine-residue acetyltransferase] S-acetyldihydrolipoyllysine

Name of this pathway: Citrate cycle (TCA cycle) - Chlamydia trachomatis L2b/795
KEGG pathway ctlb00020
Class: Metabolism > Carbohydrate metabolism

The citrate cycle (TCA cycle, Krebs cycle) is an important aerobic pathway for the final steps of the oxidation of carbohydrates and fatty acids. The cycle starts with acetyl-CoA, the activated form of acetate, derived from glycolysis and pyruvate oxidation for carbohydrates and from beta oxidation of fatty acids. The two-carbon acetyl group in acetyl-CoA is transferred to the four-carbon compound of oxaloacetate to form the six-carbon compound of citrate. In a series of reactions two carbons in citrate are oxidized to CO2 and the reaction pathway supplies NADH for use in the oxidative phosphorylation and other metabolic processes. The pathway also supplies important precursor metabolites including 2-oxoglutarate. At the end of the cycle the remaining four-carbon part is transformed back to oxaloacetate. According to the genome sequence data, many organisms seem to lack genes for the full cycle, but contain genes for specific segments.

Modules complete in this genome
Citrate cycle, second carbon oxidation, 2-oxoglutarate => oxaloacetate (M00011)
Pyruvate oxidation, pyruvate => acetyl-CoA (M00307)

Related pathways
Glycolysis / Gluconeogenesis; Fatty acid biosynthesis; Oxidative phosphorylation; Alanine, aspartate and glutamate metabolism; Valine, leucine and isoleucine degradation; D-Amino acid metabolism; Glyoxylate and dicarboxylate metabolism
